Metabolism of Aromatic Compounds in Bacillus subtilis subsp. subtilis str. 168 (part 4 of 7)
Subsystem of Model Exported from COBRA Toolbox (linnsandvik/Supplementary-data-Master-thesis), a genome-scale metabolic model of Bacillus subtilis subsp. subtilis str. 168. It holds 1742 reactions and 1146 genes.

669. 8-methyl-nonanoyl-ACP:malonyl-[acyl-carrier-protein] C-acyltransferase (decarboxylating), EC 2.3.1.0
   C00080 + C01209 + cpd11557 => C00011 + C00229 + cpd11558  (cytoplasm)
   Genes: (fabHA [BSU11330] and fabF [BSU11340]) or (fabHB [BSU10170] and fabF [BSU11340])

670. 10-methyl-3-oxo-undecanoyl-ACP:NADP+ oxidoreductase, EC 1.1.1.0
   C00080 + C00005 + cpd11558 <=> C00006 + cpd11559  (cytoplasm)
   Genes: fabG [BSU15910] or efpI [BSU16870] or ytkK [BSU29420]

671. 10-methyl-3-hydroxy-undecanoyl-ACP hydro-lyase, EC 4.2.1.0
   cpd11559 <=> C00001 + cpd11560  (cytoplasm)
   Genes: fabZ [BSU36370]

672. 10-methyl-trans-undec-2-enoyl-ACP:NADP+ oxidoreductase (A-specific), EC 1.3.1.0
   C00080 + C00005 + cpd11560 => C00006 + cpd11561  (cytoplasm)
   Genes: fabL [BSU08650]

673. 10-methyl-undecanoyl-ACP:malonyl-[acyl-carrier-protein] C-acyltransferase (decarboxylating), EC 2.3.1.0
   C00080 + C01209 + cpd11561 => C00011 + C00229 + cpd11562  (cytoplasm)
   Genes: (fabHA [BSU11330] and fabF [BSU11340]) or (fabHB [BSU10170] and fabF [BSU11340])

674. 12-methyl-3-oxo-tridecanoyl-ACP:NADP+ oxidoreductase, EC 1.1.1.0
   C00080 + C00005 + cpd11562 <=> C00006 + cpd11563  (cytoplasm)
   Genes: fabG [BSU15910] or efpI [BSU16870] or ytkK [BSU29420]

675. 12-methyl-3-hydroxy-tridecanoyl-ACP hydro-lyase, EC 4.2.1.0
   cpd11563 <=> C00001 + cpd11564  (cytoplasm)
   Genes: fabZ [BSU36370]

676. 12-methyl-trans-tridec-2-enoyl-ACP:NADP+ oxidoreductase (A-specific), EC 1.3.1.0
   C00080 + C00005 + cpd11564 => C00006 + cpd11565  (cytoplasm)
   Genes: fabL [BSU08650]

677. 12-methyl-tridecanoyl-ACP:malonyl-[acyl-carrier-protein] C-acyltransferase (decarboxylating), EC 2.3.1.0
   C00080 + C01209 + cpd11565 => C00011 + C00229 + cpd11566  (cytoplasm)
   Genes: (fabHA [BSU11330] and fabF [BSU11340]) or (fabHB [BSU10170] and fabF [BSU11340])

678. 14-methyl-3-oxo-pentadecanoyl-ACP:NADP+ oxidoreductase, EC 1.1.1.0
   C00080 + C00005 + cpd11566 <=> C00006 + cpd11567  (cytoplasm)
   Genes: fabG [BSU15910] or efpI [BSU16870] or ytkK [BSU29420]

679. 14-methyl-3-hydroxy-pentadecanoyl-ACP hydro-lyase, EC 4.2.1.0
   cpd11567 <=> C00001 + cpd11568  (cytoplasm)
   Genes: fabZ [BSU36370]

680. 14-methyl-trans-pentadec-2-enoyl-ACP:NADP+ oxidoreductase (A-specific), EC 1.3.1.0
   C00080 + C00005 + cpd11568 => C00006 + cpd11569  (cytoplasm)
   Genes: fabL [BSU08650]

681. 14-methyl-pentadecanoyl-ACP:[acyl-carrier-protein] transferase, EC 2.3.1.0
   C00010 + cpd11569 <=> C00229 + cpd11441  (cytoplasm)
   Genes: fabD [BSU15900]

682. 12-methyl-tetra-decanoyl-ACP:[acyl-carrier-protein] transferase, EC 2.3.1.0
   C00010 + cpd11515 <=> C00229 + cpd11439  (cytoplasm)
   Genes: fabD [BSU15900]

683. 13-methyl-tetra-decanoyl-ACP:[acyl-carrier-protein] transferase, EC 2.3.1.0
   C00010 + cpd11540 <=> C00229 + cpd11437  (cytoplasm)
   Genes: fabD [BSU15900]

684. 12-methyl-tridecanoyl-ACP:[acyl-carrier-protein] transferase, EC 2.3.1.0
   C00010 + cpd11565 <=> C00229 + cpd11435  (cytoplasm)
   Genes: fabD [BSU15900]

685. tetradecanoyl-ACP:[acyl-carrier-protein] transferase
   C00010 + C05761 <=> C00229 + C02593  (cytoplasm)
   Genes: fabD [BSU15900]

686. stearyl-ACP:[acyl-carrier-protein] transferase, EC 2.3.1.3
   C00010 + cpd11573 <=> C00229 + C00412  (cytoplasm)
   Genes: fabD [BSU15900]

687. stearoyl-glycerol-3-phosphate O-acyltransferase, EC 2.3.1.15
   C00093 + C00412 => C00010 + cpd15329  (cytoplasm)
   Genes: plsX [BSU15890] and plsY [BSU18070]

688. stearoyl-1-acylglycerol-3-phosphate O-acyltransferase, EC 2.3.1.51
   C00412 + cpd15329 => C00010 + cpd15526  (cytoplasm)
   Genes: plsC [BSU09540]

689. Phosphatidate phosphatase (n-C18:0), EC 3.1.3.4
   C00001 + cpd15526 => C00009 + C00080 + cpd15311  (cytoplasm)
   Genes: unpK [BSU25310]

690. diacylglycerol kinase (n-C18:0), EC 2.7.1.107
   C00002 + cpd15311 => C00008 + cpd15526  (cytoplasm)
   Genes: unpK [BSU25310]

691. stearoyl-UDP-glucosyltransferase (monoglucosyl)
   C00029 + cpd15311 <=> C00015 + cpd15739  (cytoplasm)
   Genes: ykoN [BSU13350]

692. stearoyl-UDP-glucosyltransferase (diglucosyl)
   C00029 + cpd15739 <=> C00015 + cpd15730  (cytoplasm)
   Genes: ugtP [BSU21920]

693. stearoyl-UDP-glucosyltransferase (triglucosyl)
   C00029 + cpd15730 <=> C00015 + cpd15709  (cytoplasm)

694. Poly(glycerol-phosphate) alpha-glucosyltransferase, EC 2.4.1.52
   45 C00029 + cpd15661 <=> 45 C00015 + cpd15662  (cytoplasm)
   Genes: tagE [BSU35730]

695. Teichoic acid (glucose substituted) export, EC 3.6.3.40
   cpd15662 + cpd15666 <=> C00348 + cpd15669  (cytoplasm)
   Genes: tagH [BSU35700] and tagG [BSU35710]

696. UDP-N-acetylglucosamine:undecaprenylphosphate N-acetylglucosamine -1-phosphate transferase, EC 2.7.8.33
   C00043 + C00348 <=> C00105 + C01289  (cytoplasm)
   Genes: tagO [BSU35530]

697. UMP transport in via proton symport
   C00080 [extracellular] + C00105 [extracellular] <=> C00080 [cytoplasm] + C00105 [cytoplasm]

698. Dodecanoyl-[acyl-carrier protein]: malonyl-CoA
   C00080 + C00005 + C05758 => C00006 + C05223  (cytoplasm)
   Genes: fabL [BSU08650]

699. (3R)-3-Hydroxydodecanoyl-[acyl-carrier-protein]:NADP+ oxidoreductase
   C00006 + C05757 <=> C00080 + C00005 + C05756  (cytoplasm)
   Genes: fabG [BSU15910] or efpI [BSU16870] or ytkK [BSU29420]

700. (S)-3-Hydroxydodecanoyl-CoA:NAD+ oxidoreductase
   C00003 + C05262 <=> C00080 + C00004 + C05263  (cytoplasm)
   Genes: fadN [BSU32840]

701. Decanoyl-CoA:acetyl-CoA C-acyltransferase
   C00024 + C05274 <=> C00010 + C05263  (cytoplasm)
   Genes: fadA [BSU32830] or yhfS [BSU10350] or mmgA [BSU24170]

702. 3-methylbutanoyl-CoA:enzyme N6-(dihydrolipoyl)lysine
   C15973 + C02939 <=> C00010 + C15975  (cytoplasm)
   Genes: bkdB [BSU24030]

703. Acetyl-CoA:L-2,3,4,5-tetrahydrodipicolinate N2-acetyltransferase
   C00001 + C00024 + C03972 <=> C00010 + C05539  (cytoplasm)
   Genes: dapH [BSU14180]

704. Hexanoyl-CoA:acetyl-CoA C-acyltransferase
   C00024 + C05270 <=> C00010 + C05267  (cytoplasm)
   Genes: fadA [BSU32830] or yhfS [BSU10350] or mmgA [BSU24170]

705. (S)-Hydroxyoctanoyl-CoA:NAD+ oxidoreductase
   C00003 + C05266 <=> C00080 + C00004 + C05267  (cytoplasm)
   Genes: fadN [BSU32840]

706. Hexanoyl-[acyl-carrier protein]:malonyl-CoA
   C00080 + C00004 + C05748 => C00003 + C05749  (cytoplasm)
   Genes: fabI [BSU11720] or yrpB [BSU26800]

707. hexanoyl-[acyl-carrier protein]:malonyl-[acyl-carrier-protein]
   C00080 + C01209 + C05749 => C00011 + C00229 + C05750  (cytoplasm)
   Genes: (fabHA [BSU11330] and fabF [BSU11340]) or (fabHB [BSU10170] and fabF [BSU11340])

708. (R)-Malate:NAD+ oxidoreductase (decarboxylating)
   C00003 + C00497 => C00011 + C00022 + C00004  (cytoplasm)
   Genes: ycsA [BSU04000]

709. Octanoyl-[acyl-carrier protein]:malonyl-CoA
   C00080 + C00004 + C05751 => C00003 + C05752  (cytoplasm)
   Genes: fabI [BSU11720] or yrpB [BSU26800]

710. glycine synthase
   C00003 + C00037 + C00101 => C00011 + C00014 + C00004 + C00143  (cytoplasm)
   Genes: gcvPB [BSU24550] and gcvPA [BSU24560] and gcvT [BSU24570] and gcvH [BSU32800]

711. 5,10-Methylenetetrahydrofolate:dUMP C-methyltransferase
   C00143 + C00365 => C00415 + C00364  (cytoplasm)
   Genes: thyA [BSU17680] or thyB [BSU21820]

712. Thymidylate 5'-phosphohydrolase
   C00001 + C00364 => C00009 + C00080 + C00214  (cytoplasm)
   Genes: yfkN [BSU07840] or pynN [BSU07330]

713. Hexanoyl-[acyl-carrier protein]:oxoacyl- and enoyl-reducing and
   C00080 + C00005 + C05748 => C00006 + C05749  (cytoplasm)
   Genes: fabL [BSU08650]

714. (R)-2,3-Dihydroxy-3-methylpentanoate:NADP+ oxidoreductase
   C00006 + C06007 <=> C00080 + C00005 + C14463  (cytoplasm)
   Genes: ilvC [BSU28290]

715. Octanoyl-[acyl-carrier protein]:malonyl-CoA
   C00080 + C00005 + C05751 => C00006 + C05752  (cytoplasm)
   Genes: fabL [BSU08650]

716. 1-Deoxy-D-xylulose-5-phosphate isomeroreductase
   C00006 + C11434 <=> C00080 + C00005 + C11437  (cytoplasm)
   Genes: dxr [BSU16550]

717. Octanoyl-[acyl-carrier protein]:malonyl-[acyl-carrier-protein]
   C00080 + C01209 + C05752 => C00011 + C00229 + C05753  (cytoplasm)
   Genes: (fabHA [BSU11330] and fabF [BSU11340]) or (fabHB [BSU10170] and fabF [BSU11340])

718. Decanoyl-[acyl-carrier protein]:malonyl-CoA
   C00080 + C00004 + C05754 => C00003 + C05755  (cytoplasm)
   Genes: fabI [BSU11720] or yrpB [BSU26800]

719. Decanoyl-[acyl-carrier protein]:malonyl-[acyl-carrier-protein]
   C00080 + C01209 + C05755 => C00011 + C00229 + C05756  (cytoplasm)
   Genes: (fabHA [BSU11330] and fabF [BSU11340]) or (fabHB [BSU10170] and fabF [BSU11340])

720. Prephenate:NAD+ oxidoreductase(decarboxylating)
   C00003 + C00254 => C00011 + C00004 + C01179  (cytoplasm)
   Genes: tyrA [BSU22610]

721. Tetradecanoyl-[acyl-carrier protein]:malonyl-CoA
   C00080 + C00004 + C05760 => C00003 + C05761  (cytoplasm)
   Genes: fabI [BSU11720] or yrpB [BSU26800]

722. 3-Hydroxy-2-methylpropanoate:NAD+ oxidoreductase
   C00003 + C06001 <=> C00080 + C00004 + C06002  (cytoplasm)
   Genes: yfjR [BSU07990]

723. Decanoyl-[acyl-carrier protein]:malonyl-CoA
   C00080 + C00005 + C05754 => C00006 + C05755  (cytoplasm)
   Genes: fabL [BSU08650]

724. nitric oxide, NADPH2:oxygen oxidoreductase
   2 C00007 + C00005 + 2 C00533 <=> C00080 + C00006 + 2 C00244  (cytoplasm)
   Genes: hmpA [BSU13040]

725. Tetradecanoyl-[acyl-carrier protein]:malonyl-CoA
   C00080 + C00005 + C05760 => C00006 + C05761  (cytoplasm)
   Genes: fabL [BSU08650]

726. D-glucitol:NADP+ oxidoreductase
   C00006 + C00794 <=> C00080 + C00005 + C00247  (cytoplasm)

727. Tetradecanoyl-[acyl-carrier protein]:malonyl-[acyl-carrier-protein]
   C00080 + C01209 + C05761 => C00011 + C00229 + C05762  (cytoplasm)
   Genes: (fabHA [BSU11330] and fabF [BSU11340]) or (fabHB [BSU10170] and fabF [BSU11340])

728. Hexadecanoyl-[acyl-carrier protein]:malonyl-CoA
   C00080 + C00004 + C05763 => C00003 + C05764  (cytoplasm)
   Genes: fabI [BSU11720] or yrpB [BSU26800]

729. 3-Oxooctodecanoyl-ACP:malonyl-[acyl-carrier-protein] C-acyltransferase (decarboxylating), EC 2.3.1.0
   C00080 + C01209 + C05764 => C00011 + C00229 + cpd11570  (cytoplasm)
   Genes: (fabHA [BSU11330] and fabF [BSU11340]) or (fabHB [BSU10170] and fabF [BSU11340])

730. 3-Hydroxyoctodecanoyl-ACP:NADP+ oxidoreductase, EC 1.1.1.0
   C00080 + C00005 + cpd11570 <=> C00006 + cpd11571  (cytoplasm)
   Genes: fabG [BSU15910] or efpI [BSU16870] or ytkK [BSU29420]

731. trans-Octodec-2-enoyl-ACP hydro-lyase, EC 4.2.1.0
   cpd11571 <=> C00001 + cpd11572  (cytoplasm)
   Genes: fabZ [BSU36370]

732. (S)-Malate hydro-lyase
   C00149 <=> C00001 + C00122  (cytoplasm)
   Genes: fumC [BSU33040]

733. N-(L-Argininosuccinate) arginie-lyase
   C03406 <=> C00122 + C00062  (cytoplasm)
   Genes: argH [BSU29440]

734. rxn04712
   C00122 + C14098 => C14115  (cytoplasm)
   Genes: splB [BSU13930]

735. fumarate transport in/out via proton symport, EC 2.A.56.-.-
   C00080 [extracellular] + C00122 [extracellular] <=> C00080 [cytoplasm] + C00122 [cytoplasm]
   Genes: dctB [BSU04440] and dctP [BSU04470]

736. Hexadecanoyl-[acyl-carrier protein:malonyl-CoA
   C00080 + C00005 + C05763 => C00006 + C05764  (cytoplasm)
   Genes: fabL [BSU08650]

737. 5,6,7,8-tetrahydropteridine:NADPH+ oxidoreductase
   C00006 + C05650 <=> C00080 + C00005 + C05649  (cytoplasm)
   Genes: hypO [BSU07830] or ydgI [BSU05660] or ydfN [BSU05480] or noxC [BSU19550]

738. Octaprenyl-hydroxybenzoate decarboxylase
   C00080 + C05809 => C00011 + C05810  (cytoplasm)
   Genes: ubiX [BSU03630]

739. Galactitol-1-phosphate:NAD oxidoreductase
   C00003 + C06311 <=> C00080 + C00004 + C01097  (cytoplasm)

740. ATP:D-tagatose-6-phosphate 1-phosphotransferase
   C00002 + C01097 => C00008 + C03785  (cytoplasm)
   Genes: pfkA [BSU29190] or fruK [BSU14390]

741. rxn03906
   2 C00080 + C00007 + C00004 + C03203 => C00001 + C00011 + C00003 + C03012  (cytoplasm)
   Genes: flvM [BSU07230]

742. myo-Inositol 1-phosphate phosphahydrolase
   C00001 + C01177 => C00009 + C00080 + C00137  (cytoplasm)
   Genes: suhB [BSU14670]

743. 1-Deoxy-D-xylulose-5-phosphate pyruvate-lyase (carboxylating)
   C00080 + C00022 + C00118 => C00011 + C11437  (cytoplasm)
   Genes: dxs [BSU24270]

744. FMNH2:NADP+ oxidoreductase
   C00080 + C00005 + C00061 => C00006 + C01847  (cytoplasm)
   Genes: nfrAA [BSU38110] or hypO [BSU07830] or ydgI [BSU05660] or ydfN [BSU05480] or noxC [BSU19550]

745. L-Arginine,NADPH:oxygen oxidoreductase (nitric-oxide-forming), EC 1.14.13.39
   3 C00007 + C00005 + 2 C00062 <=> 2 C00001 + C00080 + C00006 + 2 C00327 + 2 C00533  (cytoplasm)
   Genes: nosA [BSU07630]

746. myo-Inositol 4-phosphate phosphahydrolase
   C00001 + C03546 => C00009 + C00080 + C00137  (cytoplasm)
   Genes: suhB [BSU14670]

747. reduced-riboflavin:NADP+ oxidoreductase
   C00080 + C00255 + C00005 => C00006 + C01007  (cytoplasm)
   Genes: nfrAA [BSU38110] or hypO [BSU07830] or nfrAB [BSU03860] or ydgI [BSU05660] or ydfN [BSU05480] or noxC [BSU19550]

748. nitric oxide, NAD(P)H2:oxygen oxidoreductase
   2 C00007 + C00004 + 2 C00533 <=> C00080 + C00003 + 2 C00244  (cytoplasm)
   Genes: hmpA [BSU13040]

749. rxn04456
   C00080 + C12248 => C00011 + C02350  (cytoplasm)

750. allantoin transport in via proton symport
   C00080 [extracellular] + C02350 [extracellular] <=> C00080 [cytoplasm] + C02350 [cytoplasm]
   Genes: pucI [BSU36470]

751. rxn04457
   C00080 + C12248 => C00011 + C02348  (cytoplasm)

752. salicylate,NADH:oxygen oxidoreductase
   2 C00080 + C00007 + C00004 + C14088 => C00001 + C00011 + C00003 + C02923  (cytoplasm)
   Genes: flvM [BSU07230]

753. 1D-myo-Inositol 3-phosphate phosphahydrolase
   C00001 + C04006 => C00009 + C00080 + C00137  (cytoplasm)
   Genes: suhB [BSU14670]

754. salicylate,NADH:oxygen oxidoreductase
   2 C00080 + C00007 + C00004 + C14109 => C00001 + C00011 + C00003 + C14110  (cytoplasm)
   Genes: flvM [BSU07230]

755. Xanthosine-5'-phosphate:L-glutamine amido-ligase (AMP-forming)
   C00001 + C00064 + C00002 + C00655 => C00013 + C00080 + C00025 + C00020 + C00144  (cytoplasm)
   Genes: guaA [BSU06360]

756. GMP transport via proton symport
   C00080 [extracellular] + C00144 [extracellular] <=> C00080 [cytoplasm] + C00144 [cytoplasm]

757. salicylate,NADH:oxygen oxidoreductase
   2 C00080 + C00007 + C00004 + C14103 => C00001 + C00011 + C00003 + C06730  (cytoplasm)
   Genes: flvM [BSU07230]

758. Nicotinamide amidohydrolase
   C00001 + C00153 => C00014 + C00253  (cytoplasm)
   Genes: pncA [BSU31760] or yaaI [BSU00170]

759. Nicotinate D-ribonucleoside:orthophosphate ribosyltransferase
   C00009 + C05841 <=> C00620 + C00253  (cytoplasm)
   Genes: pupG [BSU23490] or deoD [BSU19630]

760. NACUP
   C00253 [extracellular] <=> C00253 [cytoplasm]

761. N-Ribosylnicotinamide:orthophosphate ribosyltransferase
   C00009 + C03150 <=> C00620 + C00153  (cytoplasm)
   Genes: pupG [BSU23490] or deoD [BSU19630]

762. Purine nucleoside:orthophosphate ribosyltransferase
   C00009 + C00080 + C15586 <=> C00620 + C15587  (cytoplasm)
   Genes: deoD [BSU19630] or pupG [BSU23490]

763. Beta-cystathionase
   C00001 + C02291 => C00014 + C00022 + C00155  (cytoplasm)
   Genes: metC [BSU11880]

764. S-Adenosyl-L-methionine:L-homocysteine S-methyltransferase
   C00019 + C00155 => C00080 + C00073 + C00021  (cytoplasm)
   Genes: ybgG [BSU02410]

765. (S)-3-hydroxyacyl-CoA:NAD+ oxidoreductase
   C00003 + C14145 <=> C00080 + C00004 + C02232  (cytoplasm)
   Genes: fadN [BSU32840]

766. dimethyallyl diphosphate:NADP+ oxidoreductase
   C00080 + C00005 + C11811 => C00001 + C00006 + C00235  (cytoplasm)
   Genes: ispH [BSU25160]

767. Isopentenyl-diphosphate delta3-delta2-isomerase
   C00129 <=> C00235  (cytoplasm)
   Genes: fni [BSU22870]

768. Dimethylallyl-diphosphate:isopentenyl-diphosphate
   C00129 + C00235 => C00013 + C00341  (cytoplasm)
   Genes: ispA [BSU24280]

769. Geranyl-diphosphate:isopentenyl-diphosphate geranyltrans-transferase
   C00129 + C00341 => C00013 + C00448  (cytoplasm)
   Genes: ispA [BSU24280]

770. Pyrophosphate transport in via proton symport
   C00013 [extracellular] + 2 C00080 [extracellular] <=> C00013 [cytoplasm] + 2 C00080 [cytoplasm]

771. 2,3-diketo-5-methylthiopentyl-1-phosphate enolase
   C00080 + C15651 => C15650  (cytoplasm)
   Genes: mtnW [BSU13590]

772. rxn05116
   C00080 + C07335 => C00011 + C11638  (cytoplasm)

773. rxn07434
   C00080 + C00068 + C00671 => C00011 + C15978  (cytoplasm)
   Genes: bkdAB [BSU24040] and bkdAA [BSU24050]

774. rxn07435
   C15972 + C15978 <=> C00068 + C15979  (cytoplasm)
   Genes: bkdAB [BSU24040] and bkdAA [BSU24050]

775. enzyme N6-(dihydrolipoyl)lysine:NAD+ oxidoreductase
   C00003 + C15973 <=> C00080 + C00004 + C15972  (cytoplasm)
   Genes: pdhD [BSU14610] or lpdV [BSU24060]

776. ATP:lipoate adenylyltransferase
   C00080 + C00002 + C00725 => C00013 + C16238  (cytoplasm)
   Genes: lipM [BSU24530]

777. rxn00418, EC 2.7.7.-
   C00080 + C00002 + C00065 => C00013 + C05820  (cytoplasm)
   Genes: aadK [BSU26790]

778. ammonium-hydroxide:NADP+ oxidoreductase, EC 1.6.6.-, 1.7.1.15, 1.7.1.4
   5 C00080 + 3 C00004 + C00088 => 2 C00001 + C00014 + 3 C00003  (cytoplasm)
   Genes: nasE [BSU03290] and nasD [BSU03300] and nasC [BSU03310] and nasB [BSU03320]

779. CYSTATHIONINE-BETA-SYNTHASE-RXN
   C00155 + C00065 <=> C00001 + C02291  (cytoplasm)
   Genes: mccA [BSU27260]

780. 4-Hydroxybenzoyl-CoA hydrolase
   C00001 + C02949 => C00080 + C00010 + C00156  (cytoplasm)
   Genes: yneP [BSU18040]

781. acetyl-CoA:phosphinothricin N-acetyltransferase
   C00024 + C05042 <=> C00010 + C17952  (cytoplasm)
   Genes: ywnH [BSU36560]

782. FACOAL140(ISO), EC 6.2.1.3
   C00080 + C00002 + C00010 + cpd11430 => C00013 + C00020 + cpd11435  (cytoplasm)
   Genes: lcfB [BSU10270] or lcfA [BSU28560] or ldeI [BSU18250] or yhfT [BSU10360] or pksJ [BSU17180] or ydaB [BSU04170]

783. isotetradecanoyl-glycerol-3-phosphate O-acyltransferase, EC 2.3.1.15
   C00093 + cpd11435 => C00010 + cpd15673  (cytoplasm)
   Genes: plsX [BSU15890] and plsY [BSU18070]

784. isotetradecanoyl-1-acylglycerol-3-phosphate O-acyltransferase, EC 2.3.1.51
   cpd11435 + cpd15673 => C00010 + cpd15679  (cytoplasm)
   Genes: plsC [BSU09540]

785. isotetradecanoyl-phosphatidic acid phosphatase, EC 3.1.3.4
   C00001 + cpd15679 => C00009 + C00080 + cpd15703  (cytoplasm)
   Genes: unpK [BSU25310]

786. isotetradecanoyl-Diacylglycerol kinase, EC 2.7.1.107
   C00002 + cpd15703 => C00008 + cpd15679  (cytoplasm)
   Genes: unpK [BSU25310]

787. isotetradecanoyl-UDP-glucosyltransferase (monoglucosyl)
   C00029 + cpd15703 <=> C00015 + cpd15742  (cytoplasm)
   Genes: ykoN [BSU13350]

788. isotetradecanoyl-UDP-glucosyltransferase (diglucosyl)
   C00029 + cpd15742 <=> C00015 + cpd15733  (cytoplasm)
   Genes: ugtP [BSU21920]

789. isotetradecanoyl-UDP-glucosyltransferase (triglucosyl)
   C00029 + cpd15733 <=> C00015 + cpd15712  (cytoplasm)

790. TECA4S
   C00001 + 30 C00029 + 30 C00203 <=> 30 C00015 + 30 C00105 + cpd11459  (cytoplasm)
   Genes: ggaB [BSU35680] or ggaA [BSU35690]

791. palmitoyl-UDP-glucosyltransferase (triglucosyl)
   C00029 + cpd15728 <=> C00015 + cpd15707  (cytoplasm)

792. myristoyl-UDP-glucosyltransferase (triglucosyl)
   C00029 + cpd15729 <=> C00015 + cpd15708  (cytoplasm)

793. isoheptadecanoyl-UDP-glucosyltransferase (triglucosyl)
   C00029 + cpd15731 <=> C00015 + cpd15710  (cytoplasm)

794. anteisoheptadecanoyl-UDP-glucosyltransferase (triglucosyl)
   C00029 + cpd15732 <=> C00015 + cpd15711  (cytoplasm)

795. isopentadecanoyl-UDP-glucosyltransferase (triglucosyl)
   C00029 + cpd15734 <=> C00015 + cpd15713  (cytoplasm)

796. anteisopentadecanoyl-UDP-glucosyltransferase (triglucosyl)
   C00029 + cpd15735 <=> C00015 + cpd15714  (cytoplasm)

797. isohexadecanoyl-UDP-glucosyltransferase (triglucosyl)
   C00029 + cpd15736 <=> C00015 + cpd15715  (cytoplasm)

798. palmitoyl-UDP-glucosyltransferase (diglucosyl)
   C00029 + cpd15737 <=> C00015 + cpd15728  (cytoplasm)
   Genes: ugtP [BSU21920]

799. myristoyl-UDP-glucosyltransferase (diglucosyl)
   C00029 + cpd15738 <=> C00015 + cpd15729  (cytoplasm)
   Genes: ugtP [BSU21920]

800. isoheptadecanoyl-UDP-glucosyltransferase (diglucosyl)
   C00029 + cpd15740 <=> C00015 + cpd15731  (cytoplasm)
   Genes: ugtP [BSU21920]

801. anteisoheptadecanoyl-UDP-glucosyltransferase (diglucosyl)
   C00029 + cpd15741 <=> C00015 + cpd15732  (cytoplasm)
   Genes: ugtP [BSU21920]

802. isopentadecanoyl-UDP-glucosyltransferase (diglucosyl)
   C00029 + cpd15743 <=> C00015 + cpd15734  (cytoplasm)
   Genes: ugtP [BSU21920]

803. anteisopentadecanoyl-UDP-glucosyltransferase (diglucosyl)
   C00029 + cpd15744 <=> C00015 + cpd15735  (cytoplasm)
   Genes: ugtP [BSU21920]

804. isohexadecanoyl-UDP-glucosyltransferase (diglucosyl)
   C00029 + cpd15745 <=> C00015 + cpd15736  (cytoplasm)
   Genes: ugtP [BSU21920]

805. palmitoyl-UDP-glucosyltransferase (monoglucosyl)
   C00029 + cpd15309 <=> C00015 + cpd15737  (cytoplasm)
   Genes: ykoN [BSU13350]

806. myristoyl-UDP-glucosyltransferase (monoglucosyl)
   C00029 + cpd15307 <=> C00015 + cpd15738  (cytoplasm)
   Genes: ykoN [BSU13350]

807. isoheptadecanoyl-UDP-glucosyltransferase (monoglucosyl)
   C00029 + cpd15701 <=> C00015 + cpd15740  (cytoplasm)
   Genes: ykoN [BSU13350]

808. anteisoheptadecanoyl-UDP-glucosyltransferase (monoglucosyl)
   C00029 + cpd15702 <=> C00015 + cpd15741  (cytoplasm)
   Genes: ykoN [BSU13350]

809. isopentadecanoyl-UDP-glucosyltransferase (monoglucosyl)
   C00029 + cpd15704 <=> C00015 + cpd15743  (cytoplasm)
   Genes: ykoN [BSU13350]

810. anteisopentadecanoyl-UDP-glucosyltransferase (monoglucosyl)
   C00029 + cpd15705 <=> C00015 + cpd15744  (cytoplasm)
   Genes: ykoN [BSU13350]

811. isohexadecanoyl-UDP-glucosyltransferase (monoglucosyl)
   C00029 + cpd15706 <=> C00015 + cpd15745  (cytoplasm)
   Genes: ykoN [BSU13350]

812. palmitoyl-lipoteichoic acid synthesis (n=24), linked, glucose substituted, EC 2.4.1.52
   24 C00029 + cpd15746 <=> 24 C00015 + cpd15755  (cytoplasm)
   Genes: tagE [BSU35730]

813. myristoyl-lipoteichoic acid synthesis (n=24), linked, glucose substituted, EC 2.4.1.52
   24 C00029 + cpd15747 <=> 24 C00015 + cpd15756  (cytoplasm)
   Genes: tagE [BSU35730]

814. stearoyl-lipoteichoic acid synthesis (n=24), linked, glucose substituted, EC 2.4.1.52
   24 C00029 + cpd15748 <=> 24 C00015 + cpd15757  (cytoplasm)
   Genes: tagE [BSU35730]

815. isoheptadecanoyl-lipoteichoic acid synthesis (n=24), linked, glucose substituted, EC 2.4.1.52
   24 C00029 + cpd15749 <=> 24 C00015 + cpd15758  (cytoplasm)
   Genes: tagE [BSU35730]

816. isotetradecanoyl-lipoteichoic acid synthesis (n=24), linked, glucose substituted, EC 2.4.1.52
   24 C00029 + cpd15751 <=> 24 C00015 + cpd15760  (cytoplasm)
   Genes: tagE [BSU35730]

817. isopentadecanoyl-lipoteichoic acid synthesis (n=24), linked, glucose substituted, EC 2.4.1.52
   24 C00029 + cpd15752 <=> 24 C00015 + cpd15761  (cytoplasm)
   Genes: tagE [BSU35730]

818. palmitoyl-lipoteichoic acid synthesis (n=24), linked, N-acetylglucosamine substituted, EC 2.7.8.-
   24 C00043 + cpd15746 <=> 24 C00015 + cpd15764  (cytoplasm)
   Genes: tagO [BSU35530]

819. myristoyl-lipoteichoic acid synthesis (n=24), linked, N-acetylglucosamine substituted, EC 2.7.8.-
   24 C00043 + cpd15747 <=> 24 C00015 + cpd15765  (cytoplasm)
   Genes: tagO [BSU35530]

820. stearoyl-lipoteichoic acid synthesis (n=24), linked, N-acetylglucosamine substituted, EC 2.7.8.-
   24 C00043 + cpd15748 <=> 24 C00015 + cpd15766  (cytoplasm)
   Genes: tagO [BSU35530]

821. isoheptadecanoyl-lipoteichoic acid synthesis (n=24), linked, N-acetylglucosamine substituted, EC 2.7.8.-
   24 C00043 + cpd15749 <=> 24 C00015 + cpd15767  (cytoplasm)
   Genes: tagO [BSU35530]

822. anteisoheptadecanoyl-lipoteichoic acid synthesis (n=24), linked, N-acetylglucosamine substituted, EC 2.7.8.-
   24 C00043 + cpd15750 <=> 24 C00015 + cpd15768  (cytoplasm)
   Genes: tagO [BSU35530]

823. isotetradecanoyl-lipoteichoic acid synthesis (n=24), linked, N-acetylglucosamine substituted, EC 2.7.8.-
   24 C00043 + cpd15751 <=> 24 C00015 + cpd15769  (cytoplasm)
   Genes: tagO [BSU35530]

824. isopentadecanoyl-lipoteichoic acid synthesis (n=24), linked, N-acetylglucosamine substituted, EC 2.7.8.-
   24 C00043 + cpd15752 <=> 24 C00015 + cpd15770  (cytoplasm)
   Genes: tagO [BSU35530]

825. anteisopentadecanoyl-lipoteichoic acid synthesis (n=24), linked, N-acetylglucosamine substituted, EC 2.7.8.-
   24 C00043 + cpd15753 <=> 24 C00015 + cpd15771  (cytoplasm)
   Genes: tagO [BSU35530]

826. isohexadecanoyl-lipoteichoic acid synthesis (n=24), linked, N-acetylglucosamine substituted, EC 2.7.8.-
   24 C00043 + cpd15754 <=> 24 C00015 + cpd15772  (cytoplasm)
   Genes: tagO [BSU35530]

827. Cell wall biosynthesis
   0.016 cpd15667 + 0.00808 cpd15669 + 0.0112 cpd15668 + 0.0145 cpd11459 + 0.453 cpd15665 <=> 0.48828 cpd15666 + cpd15664  (cytoplasm)
   Genes: tsaE [BSU05910]

828. Teichoic acid (unsubstituted) export, EC 3.6.3.40
   cpd15661 + cpd15666 <=> C00348 + cpd15667  (cytoplasm)
   Genes: tagH [BSU35700] and tagG [BSU35710]

829. Peptidoglycan subunit synthesis
   C05898 + cpd15666 <=> C04574 + cpd15665  (cytoplasm)
   Genes: pbpA [BSU25000] or pbpX [BSU16950]

830. Undecaprenyl-diphosphate phosphohydrolase
   C00001 + C04574 => C00009 + C00080 + C00348  (cytoplasm)
   Genes: uppP [BSU31150]

831. ammonium-hydroxide:NAD(P)+ oxidoreductase, EC 1.7.1.4
   5 C00080 + 3 C00005 + C00088 => 2 C00001 + C00014 + 3 C00006  (cytoplasm)
   Genes: nasE [BSU03290] and nasD [BSU03300] and nasC [BSU03310] and nasB [BSU03320]

832. 2-Phosphoglycolate phosphohydrolase
   C00001 + C00988 => C00009 + C00080 + C00160  (cytoplasm)

833. isochorismate:2-oxoglutarate:cyclodienyltransferase(decarboxylating,, EC 2.5.1.64, 4.1.1.71, 4.1.3.-
   C00080 + C00026 + C00885 => C00011 + C00022 + C05817  (cytoplasm)
   Genes: menD [BSU30820]

834. O-succinylbenzoate-CoA synthase
   C05817 => C00001 + C02730  (cytoplasm)
   Genes: menC [BSU30780]

835. O-Phospho-L-homoserine phospho-lyase (adding water)
   C00001 + C01102 => C00009 + C00080 + C00188  (cytoplasm)
   Genes: thrC [BSU32250]

836. Cytidine ion-coupled transport
   C00080 [extracellular] + C00475 [extracellular] <=> C00080 [cytoplasm] + C00475 [cytoplasm]
   Genes: yutK [BSU32180] or nupG [BSU39020] or nupC [BSU39410]

837. Cytidine aminohydrolase
   C00001 + C00475 => C00014 + C00299  (cytoplasm)
   Genes: cdd [BSU25300]

838. ATP:uridine 5'-phosphotransferase
   C00002 + C00299 => C00008 + C00105  (cytoplasm)
   Genes: udk [BSU27330]

839. UTP:uridine 5'-phosphotransferase
   C00075 + C00299 => C00015 + C00105  (cytoplasm)
   Genes: udk [BSU27330]

840. GTP:uridine 5'-phosphotransferase
   C00044 + C00299 => C00105 + C00035  (cytoplasm)
   Genes: udk [BSU27330]

841. dGTP:uridine 5'-phosphotransferase
   C00299 + C00286 => C00105 + C00361  (cytoplasm)
   Genes: udk [BSU27330]

842. ATP:nucleoside-diphosphate phosphatransferase
   C00002 + C00361 => C00008 + C00286  (cytoplasm)
   Genes: ndk [BSU22730]

843. dGTP:cytidine 5'-phosphotransferase
   C00475 + C00286 => C00055 + C00361  (cytoplasm)
   Genes: udk [BSU27330]

844. NAD kinase (dGTP), EC 2.7.1.23
   C00003 + C00286 => C00006 + C00361  (cytoplasm)
   Genes: ppnKA [BSU11610]

845. dTTP:uridine 5'-phosphotransferase
   C00299 + C00459 => C00105 + C00363  (cytoplasm)
   Genes: udk [BSU27330]

846. ATP:nucleoside-diphosphate phosphatransferase
   C00002 + C00363 => C00008 + C00459  (cytoplasm)
   Genes: ndk [BSU22730]

847. dTTP:cytidine 5'-phosphotransferase
   C00475 + C00459 => C00055 + C00363  (cytoplasm)
   Genes: udk [BSU27330]

848. NAD kinase (dTTP), EC 2.7.1.23
   C00003 + C00459 => C00006 + C00363  (cytoplasm)
   Genes: ppnKA [BSU11610]

849. dCTP:uridine 5'-phosphotransferase
   C00299 + C00458 => C00105 + C00705  (cytoplasm)
   Genes: udk [BSU27330]

850. ATP:nucleoside-diphosphate phosphatransferase
   C00002 + C00705 => C00008 + C00458  (cytoplasm)
   Genes: ndk [BSU22730]

851. dCTP:cytidine 5'-phosphotransferase
   C00475 + C00458 => C00055 + C00705  (cytoplasm)
   Genes: udk [BSU27330]

852. NAD kinase (dCTP), EC 2.7.1.23
   C00003 + C00458 => C00006 + C00705  (cytoplasm)
   Genes: ppnKA [BSU11610]

853. dUTP:uridine 5'-phosphotransferase
   C00299 + C00460 => C00105 + C01346  (cytoplasm)
   Genes: udk [BSU27330]

854. Uridine ion-coupled transport
   C00080 [extracellular] + C00299 [extracellular] <=> C00080 [cytoplasm] + C00299 [cytoplasm]
   Genes: yutK [BSU32180] or nupG [BSU39020] or nupC [BSU39410]

855. Thymidine ion-coupled transport
   C00080 [extracellular] + C00214 [extracellular] <=> C00080 [cytoplasm] + C00214 [cytoplasm]
   Genes: yutK [BSU32180] or nupG [BSU39020] or nupC [BSU39410]

856. Xanthine ion-coupled transport, EC 2.A.40.-.-
   C00080 [extracellular] + C00385 [extracellular] <=> C00080 [cytoplasm] + C00385 [cytoplasm]
   Genes: pbuX [BSU22060] or (pucJ [BSU32430] and pucK [BSU32440]) or pbuG [BSU06370] or pbuO [BSU29990] or ywdJ [BSU37940]

857. Guanine ion-coupled transport
   C00080 [extracellular] + C00242 [extracellular] <=> C00080 [cytoplasm] + C00242 [cytoplasm]
   Genes: yxlA [BSU38710] or pucI [BSU36470]

858. Deoxycytidine ion-coupled transport
   C00080 [extracellular] + C00881 [extracellular] <=> C00080 [cytoplasm] + C00881 [cytoplasm]
   Genes: nupC [BSU39410] or nupG [BSU39020] or yutK [BSU32180]

859. Proton sodium antiport
   C01330 [extracellular] + C00080 [cytoplasm] <=> C00080 [extracellular] + C01330 [cytoplasm]
   Genes: mrpA [BSU31600] and mrpB [BSU31610] and mrpC [BSU31620] and mrpD [BSU31630] and mrpE [BSU31640] and mrpF [BSU31650] and mrpG [BSU31660]

860. citrate-Ca2+:H+ symporter
   C00076 [extracellular] + C00080 [extracellular] + C00158 [extracellular] <=> C00080 [cytoplasm] + C00158 [cytoplasm] + C00076 [cytoplasm]
   Genes: citH [BSU39060]

861. calcium efflux  via ABC system, EC 3.6.3.-, 3.6.3.8, 7.2.2.h
   C00001 [cytoplasm] + C00002 [cytoplasm] + C00076 [cytoplasm] => C00076 [extracellular] + C00009 [cytoplasm] + C00080 [cytoplasm] + C00008 [cytoplasm]
   Genes: tcaB [BSU15650]

862. calcium transport in/out via proton antiporter, EC 2.A.19.-.-
   C00080 [extracellular] + C00076 [cytoplasm] <=> C00076 [extracellular] + C00080 [cytoplasm]
   Genes: chaA [BSU07920]

863. citrate uptake, EC 2.A.1.6.-
   C00080 [cytoplasm] + C00158 [cytoplasm] => C00080 [extracellular] + C00158 [extracellular]
   Genes: yraO [BSU26860] or cimH [BSU38770]

864. Citrate-Mg2+:H+ symporter
   C00080 [extracellular] + C00158 [extracellular] + C00305 [extracellular] <=> C00080 [cytoplasm] + C00158 [cytoplasm] + C00305 [cytoplasm]
   Genes: citM [BSU07610]

865. Aspartate-H+ symport
   C00049 [extracellular] + C00080 [extracellular] <=> C00080 [cytoplasm] + C00049 [cytoplasm]
   Genes: gltP [BSU02340]

866. Branched chain amino acid:H+ symporter (Leucine)
   C00080 [extracellular] + C00123 [extracellular] <=> C00080 [cytoplasm] + C00123 [cytoplasm]
   Genes: (brnQ [BSU26690] and azlD [BSU26700] and azlC [BSU26710]) or braB [BSU29600]

867. Branched chain amino acid:H+ symporter (Isoleucine)
   C00080 [extracellular] + C00407 [extracellular] <=> C00080 [cytoplasm] + C00407 [cytoplasm]
   Genes: (brnQ [BSU26690] and azlD [BSU26700] and azlC [BSU26710]) or braB [BSU29600]

868. FACOAL150(anteiso), EC 6.2.1.3
   C00080 + C00002 + C00010 + cpd11438 => C00013 + C00020 + cpd11439  (cytoplasm)
   Genes: lcfB [BSU10270] or lcfA [BSU28560] or ldeI [BSU18250] or yhfT [BSU10360] or pksJ [BSU17180] or ydaB [BSU04170]

869. anteisopentadecanoyl-glycerol-3-phosphate O-acyltransferase, EC 2.3.1.15
   C00093 + cpd11439 => C00010 + cpd15675  (cytoplasm)
   Genes: plsX [BSU15890] and plsY [BSU18070]

870. anteisopentadecanoyl-1-acylglycerol-3-phosphate O-acyltransferase, EC 2.3.1.51
   cpd11439 + cpd15675 => C00010 + cpd15681  (cytoplasm)
   Genes: plsC [BSU09540]

871. anteisopentadecanoyl-phosphatidic acid phosphatase, EC 3.1.3.4
   C00001 + cpd15681 => C00009 + C00080 + cpd15705  (cytoplasm)
   Genes: unpK [BSU25310]

872. anteisopentadecanoyl-Diacylglycerol kinase, EC 2.7.1.107
   C00002 + cpd15705 => C00008 + cpd15681  (cytoplasm)
   Genes: unpK [BSU25310]

873. FACOAL150(ISO), EC 6.2.1.3
   C00080 + C00002 + C00010 + cpd11436 => C00013 + C00020 + cpd11437  (cytoplasm)
   Genes: lcfB [BSU10270] or lcfA [BSU28560] or ldeI [BSU18250] or yhfT [BSU10360] or pksJ [BSU17180] or ydaB [BSU04170]

874. isopentadecanoyl-glycerol-3-phosphate O-acyltransferase, EC 2.3.1.15
   C00093 + cpd11437 => C00010 + cpd15674  (cytoplasm)
   Genes: plsX [BSU15890] and plsY [BSU18070]

875. isopentadecanoyl-1-acylglycerol-3-phosphate O-acyltransferase, EC 2.3.1.51
   cpd11437 + cpd15674 => C00010 + cpd15680  (cytoplasm)
   Genes: plsC [BSU09540]

876. isopentadecanoyl-phosphatidic acid phosphatase, EC 3.1.3.4
   C00001 + cpd15680 => C00009 + C00080 + cpd15704  (cytoplasm)
   Genes: unpK [BSU25310]

877. isopentadecanoyl-Diacylglycerol kinase, EC 2.7.1.107
   C00002 + cpd15704 => C00008 + cpd15680  (cytoplasm)
   Genes: unpK [BSU25310]

878. FACOAL160(ISO), EC 6.2.1.3
   C00080 + C00002 + C00010 + cpd11440 => C00013 + C00020 + cpd11441  (cytoplasm)
   Genes: lcfB [BSU10270] or lcfA [BSU28560] or ldeI [BSU18250] or yhfT [BSU10360] or pksJ [BSU17180] or ydaB [BSU04170]

879. isohexadecanoyl-glycerol-3-phosphate O-acyltransferase, EC 2.3.1.15
   C00093 + cpd11441 => C00010 + cpd15676  (cytoplasm)
   Genes: plsX [BSU15890] and plsY [BSU18070]

880. isohexadecanoyl-1-acylglycerol-3-phosphate O-acyltransferase, EC 2.3.1.51
   cpd11441 + cpd15676 => C00010 + cpd15682  (cytoplasm)
   Genes: plsC [BSU09540]

881. isohexadecanoyl-phosphatidic acid phosphatase, EC 3.1.3.4
   C00001 + cpd15682 => C00009 + C00080 + cpd15706  (cytoplasm)
   Genes: unpK [BSU25310]

882. isohexadecanoyl-Diacylglycerol kinase, EC 2.7.1.107
   C00002 + cpd15706 => C00008 + cpd15682  (cytoplasm)
   Genes: unpK [BSU25310]

883. FACOAL170(anteiso), EC 6.2.1.3
   C00080 + C00002 + C00010 + cpd11433 => C00013 + C00020 + cpd11434  (cytoplasm)
   Genes: lcfB [BSU10270] or lcfA [BSU28560] or ldeI [BSU18250] or yhfT [BSU10360] or pksJ [BSU17180] or ydaB [BSU04170]

884. anteisoheptadecanoyl-glycerol-3-phosphate O-acyltransferase, EC 2.3.1.15
   C00093 + cpd11434 => C00010 + cpd15672  (cytoplasm)
   Genes: plsX [BSU15890] and plsY [BSU18070]

885. anteisoheptadecanoyl-1-acylglycerol-3-phosphate O-acyltransferase, EC 2.3.1.51
   cpd11434 + cpd15672 => C00010 + cpd15678  (cytoplasm)
   Genes: plsC [BSU09540]

886. anteisoheptadecanoyl-phosphatidic acid phosphatase, EC 3.1.3.4
   C00001 + cpd15678 => C00009 + C00080 + cpd15702  (cytoplasm)
   Genes: unpK [BSU25310]

887. anteisoheptadecanoyl-Diacylglycerol kinase, EC 2.7.1.107
   C00002 + cpd15702 => C00008 + cpd15678  (cytoplasm)
   Genes: unpK [BSU25310]

888. FACOAL170(ISO), EC 6.2.1.3
   C00080 + C00002 + C00010 + cpd11431 => C00013 + C00020 + cpd11432  (cytoplasm)
   Genes: lcfB [BSU10270] or lcfA [BSU28560] or ldeI [BSU18250] or yhfT [BSU10360] or pksJ [BSU17180] or ydaB [BSU04170]